adenine salvage in an organism or community that the file does not name
Subsystem of filtered-Reactions.tbl (DriesClose/Validation-PaRMMoSaHN), a genome-scale metabolic model of an organism or community that the file does not name. It holds 5 reactions and 3 genes.

- H2O + H+ + Adenine => NH3 + HYXN in the cytosol. Adenine aminohydrolase (EC 3.5.4.2), encoded by EGBHEG_20080.
- PRPP + Adenine => PPi + H+ + AMP in the cytosol. AMP:diphosphate phospho-D-ribosyltransferase (EC 2.4.2.7), encoded by EGBHEG_21595.
- PRPP + Guanine => PPi + H+ + GMP in the cytosol. GMP:diphosphate 5-phospho-alpha-D-ribosyltransferase (EC 2.4.2.22), encoded by EGBHEG_03315 or EGBHEG_21595.
- PRPP + 5-Amino-4-imidazolecarboxyamide => PPi + H+ + AICAR in the cytosol. 1-(5'-Phosphoribosyl)-5-amino-4-imidazolecarboxamide:pyrophosphate phosphoribosyltransferase (EC 2.4.2.7), encoded by EGBHEG_21595.
- PPi + H+ + AICAR <=> PRPP + C04051 in the cytosol. adenine phosphoribosyltransferase (EC 2.4.2.7), encoded by EGBHEG_21595.